142.3 (emmamglass/PATHGENN): Lysine biosynthesis
Organism: Borrelia turicatae
3 reactions and 6 genes.
The model file names no subsystems; reactions are grouped by the subsystem or pathway that their identifiers have in BiGG, VMH, KEGG or MetaCyc, so a group may be only a fragment of its pathway.
Identifiers like btu:BT0201 are KEGG genes, often of other species, which seem to stand in for this genome's matching genes.

- meso-2,6-Diaminopimelate + ATP + UDP-N-acetylmuramoyl-L-alanyl-D-glutamate → UDP-N-acetylmuramoyl-L-alanyl-D-gamma-glutamyl-meso-2-6-diaminopimelate + ADP + Phosphate + H+ in the cytosol. Udp-N-Acetylmuramoyl-L-Alanyl-D-Glutamate:(L)-Meso-2,6-Diaminoheptanedioate Gamma-Ligase (Adp-Forming) (EC 6.3.2.13), encoded by btu:BT0201.
- Ala-Ala + UDP-N-acetylmuramoyl-L-alanyl-D-gamma-glutamyl-meso-2-6-diaminopimelate + ATP ⇌ ADP + Phosphate + H+ + UDP-N-acetylmuramoyl-L-alanyl-D-glutamyl-6-carboxy-L-lysyl-D-alanyl- D-alanine in the cytosol. UDP-N-acetylmuramoyl-L-alanyl-D-glutamyl-meso-2,6-diaminopimeloyl-D-alanyl-D-alanine synthetase (EC 6.3.2.10, 6.3.2.15), encoded by btu:BT0304 or hmo:HM1_1592 or net:Neut_0908 or halk:CUU95_12670.
- N-Succinyl-L-2,6-diaminopimelate + H2O ⇌ LL-2,6-Diaminopimelate + Succinate in the cytosol. N-Succinyl-LL-2,6-diaminoheptanedioate amidohydrolase (EC 3.5.1.18), encoded by btu:BT0570A.